One subsystem of SRR9220156.asm1 (Gibbons-Lab/2021_microbiome_course_data), a genome-scale metabolic model of an organism or community that the file does not name: 8 reactions and 16 genes.
The model file names no subsystems; reactions are grouped by the subsystem or pathway that their identifiers have in BiGG, VMH, KEGG or MetaCyc, so a group may be only a fragment of its pathway.

reaction | equation | compartment | EC | gene rule | PMID
Aminoacetone:oxygen oxidoreductase(deaminating)(flavin-containing) | Aminoacetone + H2O + O2 -> Hydrogen peroxide + Methylglyoxal + Ammonium | cytosol | 1.4.3.21, 1.4.3.4, 1.4.3.6 | - | -
Aldose reductase (methylglyoxal) | H+ + Methylglyoxal + NADPH -> Acetol cytosol + NADP+ | cytosol | 1.1.1.- | k141_128_15 or k141_128_24 or k141_141_54 or k141_213_78 or k141_272_91 or k141_283_39 or k141_39_1 or k141_72_89 or k141_96_5 | -
Glyoxalase III | H2O + Methylglyoxal -> H+ + D-Lactate | cytosol | 4.2.1.130 | k141_60_68 | -
D-Lactaldehyde:NAD+ 1-oxidoreductase | H+ + Methylglyoxal + NADH -> D-Lactaldehyde + NAD+ | cytosol | 1.1.1.78, 1.1.1.79 | k141_128_24 or k141_283_39 or k141_9_51 | -
Lacaldehyde reductase (R-propane-1,2-diol forming) | H+ + D-Lactaldehyde + NADH <-> (R)-Propane-1,2-diol + NAD+ | cytosol | 1.1.1.77 | k141_128_24 or k141_283_77 | -
Lactoylglutathione lyase | Reduced glutathione + Methylglyoxal -> (R)-S-Lactoylglutathione | cytosol | 4.4.1.5 | k141_143_2 or k141_213_44 or k141_60_68 | -
Hydroxyacylglutathione hydrolase | H2O + (R)-S-Lactoylglutathione -> Reduced glutathione + H+ + D-Lactate | cytosol | 3.1.2.6 | k141_272_86 or k141_60_68 | -
Methylglyoxal synthase | Dihydroxyacetone phosphate -> Methylglyoxal + Phosphate | cytosol | 4.2.3.3 | k141_207_163 (can also be spontaneous) | -

Subsystem: Methylglyoxal Metabolism